AGORA2 Bacillus atrophaeus ATCC 49822 1: Thiamine metabolism
Organism: Bacillus atrophaeus ATCC 49822 1
16 reactions and 20 genes.

- 5-amino-1-(5-phospho-D-ribosyl)imidazole + H2O -> 4-Amino-5-hydroxymethyl-2-methylpyrimidine + glycolaldehyde + 0.5 O2 + phosphate in the cytosol. 4-amino-5-hydroxymethyl-2-methylpyrimidine synthetase, encoded by g.3133.peg.3715.
- 4-Amino-5-hydroxymethyl-2-methylpyrimidine + ATP -> 4-Amino-2-methyl-5-phosphomethylpyrimidine + ADP + H+ in the cytosol. hydroxymethylpyrimidine kinase (ATP) (EC 2.7.1.49), encoded by 743710.3.peg.3606 or 743710.3.peg.946.
- 4-Amino-2-methyl-5-phosphomethylpyrimidine + ATP -> 2-Methyl-4-amino-5-hydroxymethylpyrimidine diphosphate + ADP in the cytosol. phosphomethylpyrimidine kinase (EC 2.7.4.7), encoded by 743710.3.3606_18.peg.
- 2-Methyl-4-amino-5-hydroxymethylpyrimidine diphosphate + 4-Methyl-5-(2-phosphoethyl)-thiazole + H+ -> Diphosphate + Thiamin monophosphate in the cytosol. thiamine-phosphate diphosphorylase (EC 2.5.1.3), encoded by 743710.3.peg.3601 or 743710.3.peg.981.
- ATP + Thiamin monophosphate -> ADP + Thiamine diphosphate in the cytosol. thiamine-phosphate kinase (EC 2.7.4.16), encoded by g.3133.peg.2266.
- 2-Methyl-4-amino-5-hydroxymethylpyrimidine diphosphate + 4-Methyl-5-[2-(phosphonooxy)ethyl]-1,3-thiazole-2-carboxylate + 2 H+ <-> CO2 + Diphosphate + Thiamin monophosphate in the cytosol. Thiamine-phosphate diphosphorylase, encoded by 743710.3.981_5.peg.
- 5-amino-1-(5-phospho-D-ribosyl)imidazole + H2O + NAD+ -> 4-Amino-2-methyl-5-phosphomethylpyrimidine + 2 Formate + 3 H+ + NADH in the cytosol. 4-amino-2-methyl-5-phosphomethylpyrimidine synthetase, encoded by 743710.3.peg.514.
- 5-amino-1-(5-phospho-D-ribosyl)imidazole + S-Adenosyl-L-methionine -> 4-Amino-2-methyl-5-phosphomethylpyrimidine + carbon monoxide + 5-Deoxyadenosine + Formate + 2 H+ + L-methionine in the cytosol. 4-amino-2-methyl-5-phosphomethylpyrimidine synthetase, encoded by 743710.3.514_16.peg.
- Glycine + O2 -> Hydrogen peroxide + Iminoglycine in the cytosol. Glycine oxidase (EC 1.4.3.19), encoded by 743710.3.3602.peg.
- 1-deoxy-D-xylulose 5-phosphate + Iminoglycine + Thiocarboxy-[ThiS protein] <-> 2-[(2R,5Z)-2-Carboxy-4-methylthiazol-5(2H)-ylidene]ethyl phosphate + 2 H2O + H+ + [ThiS protein] in the cytosol. Thiazole synthase, encoded by 743710.3.3604.peg.
- Glycine + H2O + O2 -> glyoxylate + Hydrogen peroxide + Ammonium in the cytosol. GLYO1, encoded by g.3133.peg.2353.
- Adenylyl-[ThiS protein] + S-sulfanylcysteine-[IscS protein] + NADPH <-> AMP + HS-[IscS protein] + NADP+ + Thiocarboxy-[ThiS protein] in the cytosol. tRNA uracil 4-sulfurtransferase, encoded by 743710.3.3825_15.peg.
- ATP + L-cysteine + 1-deoxy-D-xylulose 5-phosphate + L-tyrosine -> 4-Hydroxy-benzyl alcohol + 4-Methyl-5-(2-phosphoethyl)-thiazole + L-alanine + AMP + CO2 + H2O + H+ + Diphosphate in the cytosol. thiazole phosphate synthesis, encoded by 743710.3.peg.3604.
- ATP + Thiamin -> AMP + H+ + Thiamine diphosphate in the cytosol. Thiamin Pyrophosphokinase (Ec 2.7.6.2), encoded by g.3133.peg.1270.
- H2O + Thiamin -> 4-Amino-5-hydroxymethyl-2-methylpyrimidine + 4-Methyl-5-(2-hydroxyethyl)-thiazole + H+ in the cytosol. thiaminase (EC 3.5.99.2), encoded by g.3133.peg.2124 or (g.3133.peg.3345 or g.3133.peg.2330).
- 4-Methyl-5-(2-hydroxyethyl)-thiazole + ATP -> 4-Methyl-5-(2-phosphoethyl)-thiazole + ADP + H+ in the cytosol. hydroxyethylthiazole kinase (EC 2.7.1.50), encoded by g.3133.peg.4285.

Genes: g.3133.peg.3715, 743710.3.peg.514, 743710.3.514_16.peg, 743710.3.3604.peg, 743710.3.3602.peg, g.3133.peg.2353, g.3133.peg.4285, 743710.3.peg.3606, 743710.3.peg.946, 743710.3.3606_18.peg, 743710.3.3825_15.peg, 743710.3.peg.3604, g.3133.peg.1270, g.3133.peg.2124, g.3133.peg.3345, g.3133.peg.2330, g.3133.peg.2266, 743710.3.peg.3601, 743710.3.peg.981, 743710.3.981_5.peg